formate assimilation into 5,10-methylenetetrahydrofolate in Lactobacillus ultunensis DSM 16047
Subsystem of Generated by homology with MetaCyc database (JunGeng/Microbiota-D3), a genome-scale metabolic model of Lactobacillus ultunensis DSM 16047. It holds 3 reactions and 2 genes.

1. formate--tetrahydrofolate ligase;formate:tetrahydrofolate ligase;formyltetrahydrofolate synthetase;formate:tetrahydropteroylpolyglutamate ligase;formate-tetrahydrofolate ligase, EC 6.3.4.3
   ATP + formate + H4PteGlun <-> ADP + FORMYL-THF-GLU-N + phosphate  (system)
   Genes: WP_007126222.1

2. methenyl tetrahydrofolate cyclohydrolase;methenyltetrahydrofolate cyclohydrolase;5,10-methenyltetrahydrofolate 5-hydrolase (decyclizing);5,10-methenyl-tetrahydropteroyl-[gamma-Glu] 5-hydrolase (decyclizing), EC 3.5.4.9
   5-10-METHENYL-THF-GLU-N + H2O <-> FORMYL-THF-GLU-N + H+  (system)
   Genes: WP_007125349.1

3. NADP-dependent methylene tetrahydrofolate dehydrogenase;NADP+-dependent methylenetetrahydrofolate dehydrogenase;NADP-dependent methylenetetrahydrofolate dehydrogenase;5,10-methylenetetrahydrofolate:NADP+ oxidoreductase, EC 1.5.1.5
   (-)CH2H4folate + NADP+ <-> 5-10-METHENYL-THF-GLU-N + NADPH  (system)
   Genes: WP_007125349.1

Genes: WP_007126222.1, WP_007125349.1